Pathway: Biosynthesis of secondary metabolites - Scytonema sp. HK-05 (part 3 of 3)
KEGG pathway scyt01110
Organism: Scytonema sp. HK-05 (Prokaryotes > Bacteria > Cyanobacteriota > Scytonema)
The steps and any description are KEGG's general ones. This genome's genes are matched to them by orthology.

Further reactions
- Phosphatidate <=> CDP-diacylglycerol. CTP + Phosphatidate <=> Diphosphate + CDP-diacylglycerol (R01799, EC 2.7.7.41). Catalysed by phosphatidate cytidylyltransferase: SAMD_22820.
- Phosphatidate <=> 1-Acyl-sn-glycerol 3-phosphate. Phosphatidate + CoA <=> 1-Acyl-sn-glycerol 3-phosphate + Acyl-CoA (R02241, EC 2.3.1.51). Catalysed by 1-acyl-sn-glycerol-3-phosphate acyltransferase: SAMD_15300.
- 1,2-Diacyl-sn-glycerol <=> Phosphatidate. ATP + 1,2-Diacyl-sn-glycerol <=> ADP + Phosphatidate (R02240, EC 2.7.1.107). Catalysed by diacylglycerol kinase (ATP): SAMD_41400.
- Links Triacylglycerol and 1,2-Diacyl-sn-glycerol. Triacylglycerol + CoA <=> 1,2-Diacyl-sn-glycerol + Acyl-CoA (R02251, EC 2.3.1.20). Catalysed by diacylglycerol/phytol O-acyltransferase: SAMD_63650, SAMD_67190.
- Links 1,2-Diacyl-sn-glycerol and Sulfoquinovosyldiacylglycerol. UDP-6-sulfoquinovose + 1,2-Diacyl-sn-glycerol <=> Sulfoquinovosyldiacylglycerol + UDP (R06867). Catalysed by sulfoquinovosyltransferase: SAMD_37370.
- ADP <=> ATP. ATP + NDP <=> ADP + Nucleoside triphosphate (R00331, EC 2.7.4.6). Catalysed by nucleoside-diphosphate kinase: SAMD_30430.
- L-Glutamate 5-semialdehyde <=> L-Glutamyl 5-phosphate. L-Glutamate 5-semialdehyde + Orthophosphate + NADP+ <=> L-Glutamyl 5-phosphate + NADPH + H+ (R03313, EC 1.2.1.41). Catalysed by glutamate-5-semialdehyde dehydrogenase: SAMD_13280, SAMD_15020.
- N-Acetyl-L-glutamate 5-semialdehyde <=> N-Acetyl-L-glutamate 5-phosphate. N-Acetyl-L-glutamate 5-semialdehyde + Orthophosphate + NADP+ <=> N-Acetyl-L-glutamate 5-phosphate + NADPH + H+ (R03443, EC 1.2.1.38). Catalysed by N-acetyl-gamma-glutamyl-phosphate reductase: SAMD_32650.
- L-Ornithine <=> L-Proline. L-Ornithine <=> L-Proline + Ammonia (R00671, EC 4.3.1.12). Catalysed by arginine dihydrolase / ornithine cyclodeaminase: SAMD_52090.
- sn-Glycerol 3-phosphate <=> Glycerone phosphate. sn-Glycerol 3-phosphate + NAD+ <=> Glycerone phosphate + NADH + H+ (R00842, EC 1.1.1.94). Catalysed by glycerol-3-phosphate dehydrogenase (NAD(P)+): SAMD_28300.
- sn-Glycerol 3-phosphate <=> Glycerone phosphate. sn-Glycerol 3-phosphate + NADP+ <=> Glycerone phosphate + NADPH + H+ (R00844, EC 1.1.1.94). Catalysed by glycerol-3-phosphate dehydrogenase (NAD(P)+): SAMD_28300.
- sn-Glycerol 3-phosphate <=> 1-Acyl-sn-glycerol 3-phosphate. Acyl phosphate + sn-Glycerol 3-phosphate <=> 1-Acyl-sn-glycerol 3-phosphate + Orthophosphate (R12241, EC 2.3.1.275). Catalysed by acyl phosphate:glycerol-3-phosphate acyltransferase: SAMD_17570.
- D-Ribulose 5-phosphate <=> D-Xylulose 5-phosphate (R01529, EC 5.1.3.1). Catalysed by ribulose-phosphate 3-epimerase: SAMD_17120, rpe (SAMD_75960), SAMD_75970.
- 2-Polyprenyl-6-methoxyphenol <=> 2-Polyprenyl-6-methoxy-1,4-benzoquinone. 2-Polyprenyl-6-methoxyphenol + Oxygen <=> 2-Polyprenyl-6-methoxy-1,4-benzoquinone + H2O (R08773, EC 1.14.13.-). Catalysed by 2-octaprenyl-6-methoxyphenol hydroxylase: SAMD_15880.
- D-Fructose 6-phosphate <=> D-Fructose 1,6-bisphosphate. ATP + D-Fructose 6-phosphate <=> ADP + D-Fructose 1,6-bisphosphate (R00756, EC 2.7.1.11). Catalysed by ATP-dependent phosphofructokinase / diphosphate-dependent phosphofructokinase: SAMD_04600.
- D-Fructose 1,6-bisphosphate <=> Glycerone phosphate + D-Glyceraldehyde 3-phosphate (R01068, EC 4.1.2.13). Catalysed by fructose-bisphosphate aldolase, class II: SAMD_01180; fructose-bisphosphate aldolase, class I: SAMD_55690, SAMD_75940, SAMD_76490.
- D-Glyceraldehyde 3-phosphate <=> Glycerone phosphate (R01015, EC 5.3.1.1). Catalysed by triosephosphate isomerase (TIM): tpiA (SAMD_42990).
- D-Glyceraldehyde 3-phosphate <=> 3-Phospho-D-glyceroyl phosphate. D-Glyceraldehyde 3-phosphate + Orthophosphate + NAD+ <=> 3-Phospho-D-glyceroyl phosphate + NADH + H+ (R01061, EC 1.2.1.12, 1.2.1.59). Catalysed by glyceraldehyde 3-phosphate dehydrogenase (phosphorylating): SAMD_36970; glyceraldehyde-3-phosphate dehydrogenase (NAD(P)+) (phosphorylating): gap2 (SAMD_22200).
- D-Glyceraldehyde 3-phosphate <=> 3-Phospho-D-glyceroyl phosphate. D-Glyceraldehyde 3-phosphate + Orthophosphate + NADP+ <=> 3-Phospho-D-glyceroyl phosphate + NADPH + H+ (R01063, EC 1.2.1.59). Catalysed by glyceraldehyde-3-phosphate dehydrogenase (NAD(P)+) (phosphorylating): gap2.
- D-Glyceraldehyde 3-phosphate + D-Fructose 6-phosphate <=> D-Erythrose 4-phosphate + D-Xylulose 5-phosphate. D-Fructose 6-phosphate + D-Glyceraldehyde 3-phosphate <=> D-Erythrose 4-phosphate + D-Xylulose 5-phosphate (R01067, EC 2.2.1.1). Catalysed by transketolase: SAMD_68340, SAMD_75820.
- D-Glyceraldehyde 3-phosphate + Sedoheptulose 7-phosphate <=> D-Xylulose 5-phosphate + D-Ribose 5-phosphate. Sedoheptulose 7-phosphate + D-Glyceraldehyde 3-phosphate <=> D-Ribose 5-phosphate + D-Xylulose 5-phosphate (R01641, EC 2.2.1.1). Catalysed by transketolase: SAMD_68340, SAMD_75820.
- D-Ribose 5-phosphate <=> 5-Phospho-alpha-D-ribose 1-diphosphate. ATP + D-Ribose 5-phosphate <=> AMP + 5-Phospho-alpha-D-ribose 1-diphosphate (R01049, EC 2.7.6.1). Catalysed by ribose-phosphate pyrophosphokinase: SAMD_35340, SAMD_60050.
- D-Ribose 5-phosphate <=> D-Ribulose 5-phosphate (R01056, EC 5.3.1.6). Catalysed by ribose 5-phosphate isomerase A: SAMD_16130.
- D-Glyceraldehyde 3-phosphate + Sedoheptulose 7-phosphate <=> D-Erythrose 4-phosphate + D-Fructose 6-phosphate. Sedoheptulose 7-phosphate + D-Glyceraldehyde 3-phosphate <=> D-Erythrose 4-phosphate + D-Fructose 6-phosphate (R08575, EC 2.2.1.2). Catalysed by transaldolase: SAMD_05950, SAMD_33920, SAMD_36990, tal_1 (SAMD_62920); transaldolase / glucose-6-phosphate isomerase: tal_2 (SAMD_75830), tal_3 (SAMD_76430).
- D-Fructose 6-phosphate <=> D-Fructose 1,6-bisphosphate. D-Fructose 1,6-bisphosphate + H2O <=> D-Fructose 6-phosphate + Orthophosphate (R00762, EC 3.1.3.11). Catalysed by fructose-1,6-bisphosphatase I: SAMD_33910; fructose-1,6-bisphosphatase II / sedoheptulose-1,7-bisphosphatase: SAMD_24650.
- D-Fructose 6-phosphate <=> D-Fructose 1,6-bisphosphate. Diphosphate + D-Fructose 6-phosphate <=> Orthophosphate + D-Fructose 1,6-bisphosphate (R00764, EC 2.7.1.90). Catalysed by ATP-dependent phosphofructokinase / diphosphate-dependent phosphofructokinase: SAMD_04600.
- 2-Oxoadipate <=> Glutaryl-CoA. 2-Oxoadipate + CoA + NAD+ <=> Glutaryl-CoA + CO2 + NADH + H+ (R01933, EC 1.2.1.-). Catalysed by dihydrolipoyl dehydrogenase: SAMD_48210.
- Cephalosporin C <=> (7R)-7-(5-Carboxy-5-oxopentanoyl)aminocephalosporinate. Cephalosporin C + H2O + Oxygen <=> (7R)-7-(5-Carboxy-5-oxopentanoyl)aminocephalosporinate + Ammonia + Hydrogen peroxide (R07400, EC 1.4.3.3). Catalysed by D-amino-acid oxidase: aao (SAMD_20300).
- Indole <=> L-Tryptophan. L-Serine + Indole <=> L-Tryptophan + H2O (R00674, EC 4.2.1.20). Catalysed by tryptophan synthase alpha chain: SAMD_40360, SAMD_66380; tryptophan synthase beta chain: SAMD_40350, SAMD_66370; tryptophan synthase beta chain: trpB-1.
- L-Arginine <=> Agmatine. L-Arginine <=> Agmatine + CO2 (R00566, EC 4.1.1.19). Catalysed by arginine decarboxylase: SAMD_30440.
- Agmatine <=> Putrescine. Agmatine + H2O <=> Putrescine + Urea (R01157, EC 3.5.3.11). Catalysed by agmatinase: SAMD_65330.
- Agmatine <=> N1-[(S)-3-amino-3-carboxypropyl]agmatine. N1-[(S)-3-amino-3-carboxypropyl]agmatine + NADP+ + H2O <=> Agmatine + L-Aspartate 4-semialdehyde + NADPH + H+ (R13291, EC 1.5.1.55). Catalysed by carboxyaminopropylagmatine dehydrogenase: SAMD_13800.
- N1-[(S)-3-amino-3-carboxypropyl]agmatine <=> N1-(3-Aminopropyl)agmatine. N1-[(S)-3-amino-3-carboxypropyl]agmatine <=> N1-(3-Aminopropyl)agmatine + CO2 (R13284, EC 4.1.1.127). Catalysed by carboxyaminopropylagmatine decarboxylase: SAMD_13790.
- Prephenate <=> 3-(4-Hydroxyphenyl)pyruvate. Prephenate + NAD+ <=> 3-(4-Hydroxyphenyl)pyruvate + CO2 + NADH + H+ (R01728, EC 1.3.1.12). Catalysed by prephenate dehydrogenase: SAMD_40440.
- Isocitrate <=> Oxalosuccinate. Isocitrate + NADP+ <=> Oxalosuccinate + NADPH + H+ (R01899, EC 1.1.1.42). Catalysed by isocitrate dehydrogenase: SAMD_40630.
- Oxalosuccinate <=> 2-Oxoglutarate. Oxalosuccinate <=> 2-Oxoglutarate + CO2 (R00268, EC 1.1.1.42). Catalysed by isocitrate dehydrogenase: SAMD_40630.
- (S)-Malate <=> Fumarate. (S)-Malate <=> Fumarate + H2O (R01082, EC 4.2.1.2). Catalysed by fumarate hydratase, class II: SAMD_76000.
- D-Glucose 1-phosphate <=> alpha-D-Glucose 6-phosphate (R00959, EC 5.4.2.2). Catalysed by phosphoglucomutase: SAMD_37010.
- alpha-D-Glucose 6-phosphate <=> beta-D-Glucose 6-phosphate (R02739, EC 5.3.1.9). Catalysed by glucose-6-phosphate isomerase: SAMD_24770; transaldolase / glucose-6-phosphate isomerase: tal_2, tal_3.
- beta-D-Glucose 6-phosphate <=> D-Glucono-1,5-lactone 6-phosphate. beta-D-Glucose 6-phosphate + NADP+ <=> D-Glucono-1,5-lactone 6-phosphate + NADPH + H+ (R02736, EC 1.1.1.363, 1.1.1.49). Catalysed by glucose-6-phosphate 1-dehydrogenase: zwf_1 (SAMD_33930), zwf_2 (SAMD_75850), zwf_3 (SAMD_76450).
- D-Glucono-1,5-lactone 6-phosphate <=> 6-Phospho-D-gluconate. D-Glucono-1,5-lactone 6-phosphate + H2O <=> 6-Phospho-D-gluconate (R02035, EC 3.1.1.31). Catalysed by 6-phosphogluconolactonase: SAMD_10440, SAMD_75950, SAMD_76500.
- 6-Phospho-D-gluconate <=> D-Ribulose 5-phosphate. 6-Phospho-D-gluconate + NADP+ <=> D-Ribulose 5-phosphate + CO2 + NADPH + H+ (R01528, EC 1.1.1.44). Catalysed by 6-phosphogluconate dehydrogenase: SAMD_52620, SAMD_75840, gnd (SAMD_76440).
- 6-Phospho-D-gluconate <=> D-Ribulose 5-phosphate. 6-Phospho-D-gluconate + NAD+ <=> D-Ribulose 5-phosphate + CO2 + NADH + H+ (R10221, EC 1.1.1.343). Catalysed by 6-phosphogluconate dehydrogenase: SAMD_52620, SAMD_75840, gnd.
- beta-D-Glucose 6-phosphate <=> D-Glucono-1,5-lactone 6-phosphate. beta-D-Glucose 6-phosphate + NAD+ <=> D-Glucono-1,5-lactone 6-phosphate + NADH + H+ (R10907, EC 1.1.1.363). Catalysed by glucose-6-phosphate 1-dehydrogenase: zwf_1, zwf_2, zwf_3.
- alpha-D-Glucose 6-phosphate <=> beta-D-Fructose 6-phosphate (R02740, EC 5.3.1.9). Catalysed by glucose-6-phosphate isomerase: SAMD_24770; transaldolase / glucose-6-phosphate isomerase: tal_2, tal_3.
- alpha-D-Glucose 6-phosphate <=> D-Fructose 6-phosphate (R13199, EC 5.3.1.9). Catalysed by glucose-6-phosphate isomerase: SAMD_24770; transaldolase / glucose-6-phosphate isomerase: tal_2, tal_3.
- D-Glucose 1-phosphate <=> D-Glucose 6-phosphate (R08639, EC 5.4.2.2). Catalysed by phosphoglucomutase: SAMD_37010.
- D-Glucose 6-phosphate <=> D-Glucose. ATP + D-Glucose <=> ADP + D-Glucose 6-phosphate (R00299, EC 2.7.1.2). Catalysed by glucokinase: SAMD_15980; glucokinase: SAMD_12020, SAMD_52190.
- D-Glucono-1,5-lactone <=> D-Gluconic acid. D-Glucono-1,5-lactone + H2O <=> D-Gluconic acid (R01519, EC 3.1.1.17). Catalysed by gluconolactonase: SAMD_34290, SAMD_57140.
- D-Gluconic acid <=> 6-Phospho-D-gluconate. ATP + D-Gluconic acid <=> ADP + 6-Phospho-D-gluconate (R01737, EC 2.7.1.12). Catalysed by gluconokinase: SAMD_12340.
- D-Glucose 6-phosphate <=> D-Fructose 6-phosphate (R00771, EC 5.3.1.9). Catalysed by glucose-6-phosphate isomerase: SAMD_24770; transaldolase / glucose-6-phosphate isomerase: tal_2, tal_3.
- 1D-myo-Inositol 3-phosphate <=> myo-Inositol. 1D-myo-Inositol 3-phosphate + H2O <=> myo-Inositol + Orthophosphate (R01187, EC 3.1.3.25). Catalysed by myo-inositol-1(or 4)-monophosphatase: SAMD_02410, SAMD_49180.
- Starch <=> D-Glucose 1-phosphate. Starch + Orthophosphate <=> Amylose + D-Glucose 1-phosphate (R02111, EC 2.4.1.1). Catalysed by glycogen phosphorylase: SAMD_36870, SAMD_42190, SAMD_67330; 4-alpha-glucanotransferase: SAMD_22750, SAMD_76910.
- Starch <=> Maltose + Dextrin. Starch <=> Dextrin + Maltose (R02112, EC 3.2.1.1, 3.2.1.133). Catalysed by cyclomaltodextrinase / maltogenic alpha-amylase / neopullulanase: SAMD_41870; maltose alpha-D-glucosyltransferase / alpha-amylase: SAMD_44260.
- Maltodextrin <=> Maltose. Maltodextrin + H2O <=> Maltose (R11262, EC 3.2.1.1, 3.2.1.133). Catalysed by cyclomaltodextrinase / maltogenic alpha-amylase / neopullulanase: SAMD_41870; maltose alpha-D-glucosyltransferase / alpha-amylase: SAMD_44260.
- Succinate <=> Succinyl-CoA. ATP + Succinate + CoA <=> ADP + Orthophosphate + Succinyl-CoA (R00405, EC 6.2.1.5). Catalysed by succinyl-CoA synthetase alpha subunit: SAMD_21160; succinyl-CoA synthetase beta subunit: SAMD_21150.
- Succinate <=> Fumarate. Quinone + Succinate <=> Hydroquinone + Fumarate (R02164, EC 1.3.5.1). Catalysed by succinate dehydrogenase flavoprotein subunit: SAMD_27650; succinate dehydrogenase iron-sulfur subunit: SAMD_17280; succinate dehydrogenase cytochrome b subunit: SAMD_68310.
- L-Threonine <=> Glycine. L-Threonine <=> Glycine + Acetaldehyde (R00751, EC 4.1.2.48). Catalysed by threonine aldolase: SAMD_23680.
- L-Threonine <=> 2-Oxobutanoate. L-Threonine <=> 2-Oxobutanoate + Ammonia (R00996, EC 4.3.1.19). Catalysed by threonine dehydratase: SAMD_65210.
- (2'S)-Deoxymyxol 2'-alpha-L-fucoside <=> (3R,2'S)-Myxol 2'-alpha-L-fucoside (R07556, EC 1.14.13.-). Catalysed by beta-carotene hydroxylase: SAMD_17640.
- (3R,2'S)-Myxol 2'-alpha-L-fucoside <=> (3S,2'S)-4-Ketomyxol 2'-alpha-L-fucoside. (3R,2'S)-Myxol 2'-alpha-L-fucoside + 2 Reduced acceptor + 2 Oxygen <=> (3S,2'S)-4-Ketomyxol 2'-alpha-L-fucoside + 2 Acceptor + 3 H2O (R07557, EC 1.14.99.64). Catalysed by beta-carotene/zeaxanthin 4-ketolase: SAMD_33750.
- Geranyl diphosphate <=> all-trans-Nonaprenyl diphosphate. Geranyl diphosphate + 7 Isopentenyl diphosphate <=> all-trans-Nonaprenyl diphosphate + 7 Diphosphate (R09250, EC 2.5.1.84). Catalysed by all-trans-nonaprenyl-diphosphate synthase: SAMD_31640.
- beta-Carotene <=> Echinenone (R12179). Catalysed by beta-carotene ketolase (CrtO type): SAMD_54990.
- Links Echinenone and 3'-Hydroxyechinenone. Echinenone + 2 Reduced ferredoxin + H+ + Oxygen <=> 3'-Hydroxyechinenone + 2 Oxidized ferredoxin + H2O (R07561, EC 1.14.13.-). Catalysed by beta-carotene hydroxylase: SAMD_17640.
- Links 3'-Hydroxyechinenone and Phoenicoxanthin. 3'-Hydroxyechinenone + 2 Reduced acceptor + 2 Oxygen <=> Phoenicoxanthin + 2 Acceptor + 3 H2O (R07566, EC 1.14.99.64). Catalysed by beta-carotene/zeaxanthin 4-ketolase: SAMD_33750.
- Adonixanthin <=> Astaxanthin. Adonixanthin + 2 Reduced acceptor + 2 Oxygen <=> Astaxanthin + 2 Acceptor + 3 H2O (R07573, EC 1.14.99.64). Catalysed by beta-carotene/zeaxanthin 4-ketolase: SAMD_33750.
- 3-Hydroxyechinenone <=> Phoenicoxanthin. 3-Hydroxyechinenone + 2 Reduced acceptor + 2 Oxygen <=> Phoenicoxanthin + 2 Acceptor + 3 H2O (R07567, EC 1.14.99.63). Catalysed by beta-carotene/zeaxanthin 4-ketolase: SAMD_33750.
- Echinenone <=> Canthaxanthin (R12180). Catalysed by beta-carotene ketolase (CrtO type): SAMD_54990.
- Zeaxanthin <=> Adonixanthin. Zeaxanthin + 2 Reduced acceptor + 2 Oxygen <=> Adonixanthin + 2 Acceptor + 3 H2O (R07571, EC 1.14.99.64). Catalysed by beta-carotene/zeaxanthin 4-ketolase: SAMD_33750.
- Zeaxanthin <=> Zeaxanthin diglucoside. Zeaxanthin + 2 UDP-glucose <=> Zeaxanthin diglucoside + 2 UDP (R07574, EC 2.4.1.276). Catalysed by zeaxanthin glucosyltransferase: SAMD_00650, SAMD_45010.
- Links beta-Cryptoxanthin and 3'-Hydroxyechinenone. beta-Cryptoxanthin + 2 Reduced acceptor + 2 Oxygen <=> 3'-Hydroxyechinenone + 2 Acceptor + 3 H2O (R07564, EC 1.14.99.63). Catalysed by beta-carotene/zeaxanthin 4-ketolase: SAMD_33750.
- beta-Cryptoxanthin <=> 3-Hydroxyechinenone. beta-Cryptoxanthin + 2 Reduced acceptor + 2 Oxygen <=> 3-Hydroxyechinenone + 2 Acceptor + 3 H2O (R07565, EC 1.14.99.64). Catalysed by beta-carotene/zeaxanthin 4-ketolase: SAMD_33750.
- Penicillin <=> Penicilloic acid. Penicillin + H2O <=> Penicilloic acid (R06363, EC 3.5.2.6). Catalysed by beta-lactamase class A: SAMD_00680, SAMD_05440, SAMD_48970, SAMD_73020.
- Fe-coproporphyrin III <=> Coproporphyrin III. Fe-coproporphyrin III + 2 H+ <=> Coproporphyrin III + Fe2+ (R11329, EC 4.99.1.9). Catalysed by protoporphyrin/coproporphyrin ferrochelatase: SAMD_00250, SAMD_73460.
- Aminofructose 6-phosphate <=> Iminoerythrose 4-phosphate. Aminofructose 6-phosphate + D-Ribose 5-phosphate <=> Iminoerythrose 4-phosphate + Sedoheptulose 7-phosphate (R06590, EC 2.2.1.1). Catalysed by transketolase: SAMD_68340, SAMD_75820.
- AMP <=> ADP. ATP + AMP <=> 2 ADP (R00127, EC 2.7.4.3). Catalysed by adenylate kinase: SAMD_10420, SAMD_37930.
- IMP <=> 1-(5'-Phosphoribosyl)-5-formamido-4-imidazolecarboxamide. IMP + H2O <=> 1-(5'-Phosphoribosyl)-5-formamido-4-imidazolecarboxamide (R01127, EC 3.5.4.10). Catalysed by phosphoribosylaminoimidazolecarboxamide formyltransferase / IMP cyclohydrolase: purH (SAMD_69820).
- IMP <=> Xanthosine 5'-phosphate. IMP + NAD+ + H2O <=> Xanthosine 5'-phosphate + NADH + H+ (R01130, EC 1.1.1.205). Catalysed by IMP dehydrogenase: SAMD_15530.
- Xanthosine 5'-phosphate <=> Xanthosine. Xanthosine 5'-phosphate + H2O <=> Xanthosine + Orthophosphate (R02719, EC 3.1.3.5). Catalysed by 5'/3'-nucleotidase: SAMD_13060, SAMD_50420.
- L-Asparagine <=> L-Aspartate. L-Asparagine + H2O <=> L-Aspartate + Ammonia (R00485, EC 3.5.1.1). Catalysed by L-asparaginase: SAMD_47070; L-asparaginase / beta-aspartyl-peptidase: SAMD_12900, SAMD_66960.
- Sulfate <=> Adenylyl sulfate. ATP + Sulfate <=> Diphosphate + Adenylyl sulfate (R00529, EC 2.7.7.4). Catalysed by sulfate adenylyltransferase: SAMD_39890.
- L-Asparagine <=> L-Aspartate. ATP + L-Aspartate + L-Glutamine + H2O <=> AMP + Diphosphate + L-Asparagine + L-Glutamate (R00578, EC 6.3.5.4). Catalysed by asparagine synthase (glutamine-hydrolysing): SAMD_38930, SAMD_43760, asnB (SAMD_60260).
- (S)-Lactate <=> Pyruvate. (S)-Lactate + NAD+ <=> Pyruvate + NADH + H+ (R00703, EC 1.1.1.27). Catalysed by L-lactate dehydrogenase: SAMD_63030, SAMD_70010.
- Ethanol <=> Acetaldehyde. Ethanol + NAD+ <=> Acetaldehyde + NADH + H+ (R00754, EC 1.1.1.1). Catalysed by S-(hydroxymethyl)glutathione dehydrogenase / alcohol dehydrogenase: SAMD_36920; alcohol dehydrogenase, propanol-preferring: SAMD_43340.
- 5-Phosphoribosylamine <=> 5-Phospho-alpha-D-ribose 1-diphosphate. 5-Phosphoribosylamine + Diphosphate + L-Glutamate <=> L-Glutamine + 5-Phospho-alpha-D-ribose 1-diphosphate + H2O (R01072, EC 2.4.2.14). Catalysed by amidophosphoribosyltransferase: SAMD_12560.
- L-Leucine <=> 4-Methyl-2-oxopentanoate. L-Leucine + H2O + NAD+ <=> 4-Methyl-2-oxopentanoate + Ammonia + NADH + H+ (R01088, EC 1.4.1.9). Catalysed by leucine dehydrogenase: SAMD_40530.
- L-Leucine <=> 4-Methyl-2-oxopentanoate. L-Leucine + 2-Oxoglutarate <=> 4-Methyl-2-oxopentanoate + L-Glutamate (R01090, EC 2.6.1.42). Catalysed by branched-chain amino acid aminotransferase: ilvE.
- beta-D-Glucose <=> beta-D-Glucose 6-phosphate. ATP + beta-D-Glucose <=> ADP + beta-D-Glucose 6-phosphate (R01600, EC 2.7.1.2). Catalysed by glucokinase: SAMD_15980; glucokinase: SAMD_12020, SAMD_52190.
- beta-D-Glucose <=> beta-D-Glucose 6-phosphate. Polyphosphate + beta-D-Glucose <=> Polyphosphate + beta-D-Glucose 6-phosphate (R02187, EC 2.7.1.63). Catalysed by polyphosphate glucokinase: SAMD_67650.
- alpha-D-Glucose <=> alpha-D-Glucose 6-phosphate. ATP + alpha-D-Glucose <=> ADP + alpha-D-Glucose 6-phosphate (R01786, EC 2.7.1.2). Catalysed by glucokinase: SAMD_15980; glucokinase: SAMD_12020, SAMD_52190.
- alpha-D-Glucose <=> alpha-D-Glucose 6-phosphate. Polyphosphate + alpha-D-Glucose <=> Polyphosphate + alpha-D-Glucose 6-phosphate (R02189, EC 2.7.1.63). Catalysed by polyphosphate glucokinase: SAMD_67650.
- N-Acetylornithine <=> N-Acetyl-L-glutamate 5-semialdehyde. N-Acetylornithine + 2-Oxoglutarate <=> N-Acetyl-L-glutamate 5-semialdehyde + L-Glutamate (R02283, EC 2.6.1.11). Catalysed by acetylornithine/N-succinyldiaminopimelate aminotransferase: SAMD_65760.
- Bilirubin <=> Biliverdin. Bilirubin + NAD+ <=> Biliverdin + NADH + H+ (R02391, EC 1.3.1.24). Catalysed by biliverdin reductase: SAMD_42610.
- Bilirubin <=> Biliverdin. Bilirubin + NADP+ <=> Biliverdin + NADPH + H+ (R02393, EC 1.3.1.24). Catalysed by biliverdin reductase: SAMD_42610.
- Prunasin <=> Mandelonitrile. Prunasin + H2O <=> Mandelonitrile + D-Glucose (R02558, EC 3.2.1.21). Catalysed by beta-glucosidase: SAMD_29890; beta-glucosidase: SAMD_56630.
- Tropine <=> Tropinone. Tropine + NADP+ <=> Tropinone + NADPH + H+ (R02832, EC 1.1.1.206). Catalysed by tropinone reductase I: SAMD_59790.
- Prunasin <=> Amygdalin. Prunasin + D-Glucose <=> Amygdalin + H2O (R02985, EC 3.2.1.21). Catalysed by beta-glucosidase: SAMD_29890; beta-glucosidase: SAMD_56630.
- 5-Phosphoribosylamine <=> 5'-Phosphoribosylglycinamide. ATP + 5-Phosphoribosylamine + Glycine <=> ADP + Orthophosphate + 5'-Phosphoribosylglycinamide (R04144, EC 6.3.4.13). Catalysed by phosphoribosylamine---glycine ligase: SAMD_57910.
- 5'-Phosphoribosylglycinamide <=> 5'-Phosphoribosyl-N-formylglycinamide. 10-Formyltetrahydrofolate + 5'-Phosphoribosylglycinamide <=> Tetrahydrofolate + 5'-Phosphoribosyl-N-formylglycinamide (R04325, EC 2.1.2.2). Catalysed by phosphoribosylglycinamide formyltransferase 1: SAMD_05280.
- 5'-Phosphoribosyl-N-formylglycinamide <=> 2-(Formamido)-N1-(5'-phosphoribosyl)acetamidine. ATP + 5'-Phosphoribosyl-N-formylglycinamide + L-Glutamine + H2O <=> ADP + Orthophosphate + 2-(Formamido)-N1-(5'-phosphoribosyl)acetamidine + L-Glutamate (R04463, EC 6.3.5.3). Catalysed by phosphoribosylformylglycinamidine synthase subunit PurS: SAMD_49740; phosphoribosylformylglycinamidine synthase subunit PurQ / glutaminase: SAMD_49750; phosphoribosylformylglycinamidine synthase subunit PurL: SAMD_12550.
- 2-(Formamido)-N1-(5'-phosphoribosyl)acetamidine <=> Aminoimidazole ribotide. ATP + 2-(Formamido)-N1-(5'-phosphoribosyl)acetamidine <=> ADP + Orthophosphate + Aminoimidazole ribotide (R04208, EC 6.3.3.1). Catalysed by phosphoribosylformylglycinamidine cyclo-ligase: SAMD_38440.
- Aminoimidazole ribotide <=> 5-Carboxyamino-1-(5-phospho-D-ribosyl)imidazole. ATP + Aminoimidazole ribotide + HCO3- <=> ADP + Orthophosphate + 5-Carboxyamino-1-(5-phospho-D-ribosyl)imidazole (R07404, EC 6.3.4.18). Catalysed by 5-(carboxyamino)imidazole ribonucleotide synthase: SAMD_16820.
- 5-Carboxyamino-1-(5-phospho-D-ribosyl)imidazole <=> 1-(5-Phospho-D-ribosyl)-5-amino-4-imidazolecarboxylate (R07405, EC 5.4.99.18). Catalysed by 5-(carboxyamino)imidazole ribonucleotide mutase: SAMD_13580.
- 1-(5-Phospho-D-ribosyl)-5-amino-4-imidazolecarboxylate <=> 1-(5'-Phosphoribosyl)-5-amino-4-(N-succinocarboxamide)-imidazole. ATP + 1-(5-Phospho-D-ribosyl)-5-amino-4-imidazolecarboxylate + L-Aspartate <=> ADP + Orthophosphate + 1-(5'-Phosphoribosyl)-5-amino-4-(N-succinocarboxamide)-imidazole (R04591, EC 6.3.2.6). Catalysed by phosphoribosylaminoimidazole-succinocarboxamide synthase: SAMD_37400.
- 1-(5'-Phosphoribosyl)-5-amino-4-(N-succinocarboxamide)-imidazole <=> 1-(5'-Phosphoribosyl)-5-amino-4-imidazolecarboxamide. 1-(5'-Phosphoribosyl)-5-amino-4-(N-succinocarboxamide)-imidazole <=> Fumarate + 1-(5'-Phosphoribosyl)-5-amino-4-imidazolecarboxamide (R04559, EC 4.3.2.2). Catalysed by adenylosuccinate lyase: SAMD_75680.
- 1-(5'-Phosphoribosyl)-5-amino-4-imidazolecarboxamide <=> 1-(5'-Phosphoribosyl)-5-formamido-4-imidazolecarboxamide. 10-Formyltetrahydrofolate + 1-(5'-Phosphoribosyl)-5-amino-4-imidazolecarboxamide <=> Tetrahydrofolate + 1-(5'-Phosphoribosyl)-5-formamido-4-imidazolecarboxamide (R04560, EC 2.1.2.3). Catalysed by phosphoribosylaminoimidazolecarboxamide formyltransferase / IMP cyclohydrolase: purH.
- 5'-Phosphoribosylglycinamide <=> 5'-Phosphoribosyl-N-formylglycinamide. Formate + ATP + 5'-Phosphoribosylglycinamide <=> ADP + Orthophosphate + 5'-Phosphoribosyl-N-formylglycinamide (R06974, EC 6.3.1.21). Catalysed by phosphoribosylglycinamide formyltransferase 2: SAMD_06190.
- Chlorophyllide <=> Protochlorophyllide. Chlorophyllide + NADP+ <=> Protochlorophyllide + NADPH + H+ (R03845, EC 1.3.1.33). Catalysed by protochlorophyllide reductase: SAMD_11120.
- Chlorophyllide <=> Protochlorophyllide. Chlorophyllide + Oxidized ferredoxin + 2 ADP + 2 Orthophosphate <=> Protochlorophyllide + Reduced ferredoxin + 2 ATP + 2 H2O (R06282, EC 1.3.7.7). Catalysed by light-independent protochlorophyllide reductase subunit L: chlL (SAMD_47250); light-independent protochlorophyllide reductase subunit N: SAMD_47230; light-independent protochlorophyllide reductase subunit B: SAMD_10670.
- Chlorophyllide <=> Chlorophyll a. Chlorophyllide + Phytyl diphosphate <=> Chlorophyll a + Diphosphate (R06284, EC 2.5.1.62). Catalysed by chlorophyll/bacteriochlorophyll a synthase: SAMD_02370.
- Chlorophyllide b <=> Chlorophyll b. Chlorophyllide b + Phytyl diphosphate <=> Chlorophyll b + Diphosphate (R09067, EC 2.5.1.62). Catalysed by chlorophyll/bacteriochlorophyll a synthase: SAMD_02370.
- Bacteriochlorophyllide a <=> Geranylgeranyl bacteriochlorophyllide a. Geranylgeranyl diphosphate + Bacteriochlorophyllide a <=> Geranylgeranyl bacteriochlorophyllide a + Diphosphate (R11514, EC 2.5.1.133). Catalysed by chlorophyll/bacteriochlorophyll a synthase: SAMD_02370.
- Divinyl chlorophyllide a <=> Divinylprotochlorophyllide. Divinyl chlorophyllide a + NADP+ <=> Divinylprotochlorophyllide + NADPH + H+ (R06286, EC 1.3.1.33). Catalysed by protochlorophyllide reductase: SAMD_11120.
- Diplopterol <=> Squalene. Squalene + H2O <=> Diplopterol (R07323, EC 4.2.1.129). Catalysed by squalene-hopene/tetraprenyl-beta-curcumene cyclase: SAMD_37110, SAMD_47790.
- Bacteriochlorophyll a <=> Geranylgeranyl bacteriochlorophyllide a. Bacteriochlorophyll a + 3 NADP+ <=> Geranylgeranyl bacteriochlorophyllide a + 3 NADPH + 3 H+ (R11226, EC 1.3.1.111). Catalysed by geranylgeranyl diphosphate/geranylgeranyl-bacteriochlorophyllide a reductase: SAMD_68550.
- UDP-glucose <=> D-Glucose 1-phosphate. UTP + D-Glucose 1-phosphate <=> Diphosphate + UDP-glucose (R00289, EC 2.7.7.9). Catalysed by UTP--glucose-1-phosphate uridylyltransferase: SAMD_69630; UTP---glucose-1-phosphate uridylyltransferase: SAMD_30450.
- D-Fructose <=> D-Fructose 6-phosphate. ATP + D-Fructose <=> ADP + D-Fructose 6-phosphate (R00760, EC 2.7.1.4). Catalysed by fructokinase: SAMD_12280.
- UDP-glucose <=> Sucrose 6'-phosphate. UDP-glucose + D-Fructose 6-phosphate <=> UDP + Sucrose 6'-phosphate (R00766, EC 2.4.1.14). Catalysed by sucrose-phosphate synthase: SAMD_61580.
- Sucrose 6'-phosphate <=> Sucrose. Sucrose 6'-phosphate + H2O <=> Sucrose + Orthophosphate (R00805, EC 3.1.3.24). Catalysed by sucrose-6-phosphatase: SAMD_50970.
- Sucrose <=> D-Fructose. Sucrose + H2O <=> D-Fructose + D-Glucose (R00801, EC 3.2.1.20, 3.2.1.26). Catalysed by alpha-glucosidase: SAMD_50450, SAMD_54210; beta-fructofuranosidase: SAMD_13430.
- Sucrose <=> UDP-glucose. UDP-glucose + D-Fructose <=> UDP + Sucrose (R00806, EC 2.4.1.13). Catalysed by sucrose synthase: SAMD_09880, SAMD_57680.
- Links UDP-glucose and UDP-6-sulfoquinovose. UDP-glucose + Sulfite <=> UDP-6-sulfoquinovose + H2O (R05775, EC 3.13.1.1). Catalysed by UDP-sulfoquinovose synthase: SAMD_37360.
- Prephytoene diphosphate <=> all-trans-Phytoene + Diphosphate (R07270, EC 2.5.1.32). Catalysed by 15-cis-phytoene synthase: pys, SAMD_39510.
- Enzyme N6-(dihydrolipoyl)lysine + NAD+ <=> Enzyme N6-(lipoyl)lysine + NADH + H+ (R07618, EC 1.8.1.4). Catalysed by dihydrolipoyl dehydrogenase: SAMD_48210.
- 5-Bromo-L-tryptophan + Oxygen <=> 5-Bromoskatole + Cyanide ion + CO2 + Hydrogen peroxide + H+ (R13634, EC 1.3.3.18). Catalysed by 5-bromoskatole synthase: SAMD_23540.

Other genes on the map
- SAMD_78530: thiamine pyrophosphate protein TPP binding domain protein [K01568; EC 4.1.1.1]
- SAMD_15330: fatty acid/phospholipid synthesis protein PlsX [K03621; EC 2.3.1.274]
- SAMD_04550: acyl-coenzyme A:6-aminopenicillanic acid acyl-transferase family protein [K19200]

Modules complete in this genome
- Lysine biosynthesis, DAP aminotransferase pathway, aspartate => lysine (M00527)
- Valine/isoleucine biosynthesis, pyruvate => valine / 2-oxobutanoate => isoleucine (M00019)
- Cysteine biosynthesis, serine => cysteine (M00021)
- Tryptophan biosynthesis, chorismate => tryptophan (M00023)
- C10-C20 isoprenoid biosynthesis, bacteria (M00364)
- C10-C20 isoprenoid biosynthesis, archaea (M00365)
- Pantothenate biosynthesis, valine/L-aspartate => pantothenate (M00119)
- Threonine biosynthesis, aspartate => homoserine => threonine (M00018)
- Heme biosynthesis, plants and bacteria, glutamate => heme (M00121)
- C5 isoprenoid biosynthesis, non-mevalonate pathway (M00096)
- Lycopene biosynthesis, geranylgeranyl-PP => lycopene (M00097)
- Trehalose biosynthesis, D-glucose-1P => trehalose (M00565)
- Leucine biosynthesis, 2-oxoisovalerate => 2-oxoisocaproate (M00432)
- dTDP-L-Rha biosynthesis, Glc-1P => dTDP-L-Rha (M00793)
- Phylloquinone biosynthesis, chorismate (+ phytyl-PP) => phylloquinol (M00932)
- Ornithine-ammonia cycle (M00978)
- Zeaxanthin biosynthesis, lycopene => beta-carotene => zeaxanthin (M01045)
